Cardiolipin Biosynthesis CL(a-13:0/i-20:0/18:2(9Z,11Z)/i-13:0) (SMP0047843, PW048749)

Organism: Homo sapiens
Category: Disease

Description:
Cardiolipin (CL) is an important component of the inner mitochondrial membrane where it constitutes about 20% of the total lipid composition. It is essential for the optimal function of numerous enzymes that are involved in mitochondrial energy metabolism. (Wikipedia) Cardiolipin biosynthesis occurs mainly in the mitochondria, but there also exists an alternative synthesis route for CDP-diacylglycerol that takes place in the endoplasmic reticulum. This second route may supplement this pathway. All membrane-localized enzymes are coloured dark green in the image. First, dihydroxyacetone phosphate (or glycerone phosphate) from glycolysis is used by the cytosolic enzyme glycerol-3-phosphate dehydrogenase [NAD(+)] to synthesize sn-glycerol 3-phosphate. Second, the mitochondrial outer membrane enzyme glycerol-3-phosphate acyltransferase esterifies an acyl-group to the sn-1 position of sn-glycerol 3-phosphate to form 1-acyl-sn-glycerol 3-phosphate (lysophosphatidic acid or LPA). Third, the enzyme 1-acyl-sn-glycerol-3-phosphate acyltransferase converts LPA into phosphatidic acid (PA or 1,2-diacyl-sn-glycerol 3-phosphate) by esterifying an acyl-group to the sn-2 position of the glycerol backbone. PA is then transferred to the inner mitochondrial membrane to continue cardiolipin synthesis. Fourth, magnesium-dependent phosphatidate cytidylyltransferase catalyzes the conversion of PA into CDP-diacylglycerol. Fifth, CDP-diacylglycerol--glycerol-3-phosphate 3-phosphatidyltransferase synthesizes phosphatidylglycerophosphate (PGP). Sixth, phosphatidylglycerophosphatase and protein-tyrosine phosphatase dephosphorylates PGP to form phosphatidylglycerol (PG). Last, cardiolipin synthase catalyzes the synthesis of cardiolipin by transferring a phosphatidyl group from a second CDP-diacylglycerol to PG. It requires a divalent metal cation cofactor. Newly synthesized cardiolipins undergo remodeling, a process carried out by the enzyme tafazzin. A mutated tafazzin gene disrupts this post-synthetic remodeling and causes Barth syndrome (BTHS), an X-linked human disease (PMID: 16973164). BTHS patients seem to lack acyl specificity and consequently, many potential cardiolipin species can exist (PMID: 16226238).

Proteins:
Phosphatidate cytidylyltransferase 2 (CDS2, O95674); Cardiolipin synthase (CRLS1, Q9UJA2); CDP-diacylglycerol--glycerol-3-phosphate 3-phosphatidyltransferase, mitochondrial (PGS1, Q32NB8); Glycerol-3-phosphate acyltransferase 1, mitochondrial (GPAM, Q9HCL2); Glycerol-3-phosphate dehydrogenase [NAD(+)], cytoplasmic (GPD1, P21695); Phosphatidylglycerophosphatase and protein-tyrosine phosphatase 1 (PTPMT1, Q8WUK0); 1-acyl-sn-glycerol-3-phosphate acyltransferase epsilon (AGPAT5, Q9NUQ2)

Metabolites:
Anteisotridecanoyl-CoA; CDP-DG(18:2(9Z,11Z)/i-13:0); CDP-DG(a-13:0/i-20:0); CL(a-13:0/i-20:0/18:2(9Z,11Z)/i-13:0); Coenzyme A; Cytidine monophosphate; Cytidine triphosphate; Dihydroxyacetone phosphate; Glycerol 3-phosphate; Hydrogen Ion; Isoeicosanoyl-CoA; LPA(a-13:0/0:0); NAD; NADH; PA(a-13:0/i-20:0); PG(a-13:0/i-20:0); PGP(a-13:0/i-20:0); Phosphate; Pyrophosphate; Water

Steps:
1. NADH + Dihydroxyacetone phosphate + Hydrogen Ion => NAD + Glycerol 3-phosphate; catalyst: Glycerol-3-phosphate dehydrogenase [NAD(+)], cytoplasmic (GPD1)
2. Anteisotridecanoyl-CoA + Glycerol 3-phosphate => Coenzyme A + LPA(a-13:0/0:0); catalyst: Glycerol-3-phosphate acyltransferase 1, mitochondrial (GPAM)
3. LPA(a-13:0/0:0) + Isoeicosanoyl-CoA => Coenzyme A + PA(a-13:0/i-20:0); catalyst: 1-acyl-sn-glycerol-3-phosphate acyltransferase epsilon (AGPAT5)
4. Cytidine triphosphate + PA(a-13:0/i-20:0) => CDP-DG(a-13:0/i-20:0) + Pyrophosphate; catalyst: Phosphatidate cytidylyltransferase 2 (CDS2); EC 2.7.7.41
5. CDP-DG(a-13:0/i-20:0) + Glycerol 3-phosphate => Cytidine monophosphate + PGP(a-13:0/i-20:0); catalyst: CDP-diacylglycerol--glycerol-3-phosphate 3-phosphatidyltransferase, mitochondrial (PGS1); EC 2.7.8.5
6. Water + PGP(a-13:0/i-20:0) => PG(a-13:0/i-20:0) + Phosphate; catalyst: Phosphatidylglycerophosphatase and protein-tyrosine phosphatase 1 (PTPMT1)
7. PG(a-13:0/i-20:0) + CDP-DG(18:2(9Z,11Z)/i-13:0) => Cytidine monophosphate + CL(a-13:0/i-20:0/18:2(9Z,11Z)/i-13:0); catalyst: Cardiolipin synthase (CRLS1)

Linked pathways:
Glycolysis via Dihydroxyacetone phosphate

References:
PMID 16678169, PMID 21173190, PMID 22409430, PMID 18238778, PMID 16460752, PMID 24549054, PMID 7772607, PMID 14702039, PMID 17974005